One subsystem of m9-EX_fru_e:10.0-deletion_crpContext_Model (extrevaro/e-merlin), a genome-scale metabolic model of Escherichia coli str. K-12 substr. MG1655: 10 reactions and 13 genes.
The model file names no subsystems; reactions are grouped by the subsystem or pathway that their identifiers have in BiGG, VMH, KEGG or MetaCyc, so a group may be only a fragment of its pathway.

1. S-adenosylhomocysteine nucleosidase, EC 3.2.2.9
   S-Adenosyl-L-homocysteine + H2O → Adenine + S-Ribosyl-L-homocysteine  (cytosol)
   Genes: mtn [b0159]

2. S-ribosylhomocysteine cleavage enzyme, EC 4.4.1.21
   S-Ribosyl-L-homocysteine → 4,5-dihydroxy-2,3-pentanedione + L-Homocysteine  (cytosol)
   Genes: luxS [b2687]

3. 4,5-dihydroxy-2,3-pentanedione cyclization (spontaneous)
   4,5-dihydroxy-2,3-pentanedione → (2R,4S)-2-methyl-2,4-dihydroxydihydrofuran-3-one  (cytosol)
   Genes: none (spontaneous)

4. (2R,4S)-2-methyl-2,3,3,4-tetrahydroxytetrahydrofuran synthesis (spontaneous)
   H2O + (2R,4S)-2-methyl-2,4-dihydroxydihydrofuran-3-one → (2R,4S)-2-methyl-2,3,3,4-tetrahydroxytetrahydrofuran  (cytosol)
   Genes: none (spontaneous)

5. Methionine synthase, EC 2.1.1.13
   5-Methyltetrahydrofolate + L-Homocysteine → H+ + L-Methionine + 5,6,7,8-Tetrahydrofolate  (cytosol)
   Genes: metE [b3829] or metH [b4019]

6. Methionine adenosyltransferase, EC 2.5.1.6
   ATP C10H12N5O13P3 + H2O + L-Methionine → S-Adenosyl-L-methionine + Phosphate + Diphosphate  (cytosol)
   Genes: metK [b2942]

7. Homoserine O-succinyltransferase, EC 2.3.1.46
   L-Homoserine + Succinyl-CoA → Coenzyme A + O-Succinyl-L-homoserine  (cytosol)
   Genes: metA [b4013]

8. O-succinylhomoserine lyase (L-cysteine), EC 2.5.1.48
   L-Cysteine + O-Succinyl-L-homoserine → L-Cystathionine + H+ + Succinate  (cytosol)
   Genes: metB [b3939]

9. Cystathionine b-lyase, EC 4.4.1.8
   L-Cystathionine + H2O → L-Homocysteine + Ammonium + Pyruvate  (cytosol)
   Genes: malY [b1622] or metC [b3008]

10. L-methionine-S-oxide reductase, EC 1.8.4.13, 1.8.4.14
   L-Methionine Sulfoxide + Reduced thioredoxin → H2O + L-Methionine + Oxidized thioredoxin  (cytosol)
   Genes: (trxC [b2582] and bisC [b3551]) or (trxC [b2582] and msrA [b4219]) or (bisC [b3551] and trxA [b3781]) or (trxA [b3781] and msrA [b4219])

Genes: mtn, malY, metC, metA, metK, metE, metH, trxC, bisC, msrA, trxA, metB, luxS

Subsystem: Methionine Metabolism